2025659.0 (lanl/friendlyNets): Fructose and mannose metabolism
Organism: Bacteroides celer
18 reactions and 15 genes.
The model file names no subsystems; reactions are grouped by the subsystem or pathway that their identifiers have in BiGG, VMH, KEGG or MetaCyc, so a group may be only a fragment of its pathway.

- D-Mannose + ATP -> D-mannose-6-phosphate + ADP + H+ in the cytosol. ATP:D-mannose 6-phosphotransferase (EC 2.7.1.1, 2.7.1.7), encoded by WP_004307069.1.
- D-mannose-6-phosphate <-> D-Mannose1-phosphate in the cytosol. D-Mannose 6-phosphate 1,6-phosphomutase (EC 5.4.2.8), encoded by WP_004305440.1.
- D-Mannose1-phosphate + GTP -> PPi + GDP-mannose in the cytosol. GTP:alpha-D-mannose-1-phosphate guanylyltransferase (EC 2.7.7.13), encoded by WP_004317553.1 or WP_074558388.1.
- GDP-mannose -> H2O + GDP-4-dehydro-D-rhamnose in the cytosol. GDP-mannose 4,6-hydro-lyase (GDP-4-dehydro-6-deoxy-D-mannose-forming) (EC 4.2.1.47), encoded by WP_099145874.1.
- GDP-L-fucose + NADP <-> NADPH + H+ + GDP-4-dehydro-D-rhamnose in the cytosol. GDP-L-fucose:NADP+ 4-oxidoreductase (3,5-epimerizing) (EC 1.1.1.271), encoded by WP_074559690.1.
- H2O + 2 NAD + GDP-mannose <-> GDP-D-mannuronate + 2 NADH + 3 H+ in the cytosol. GDP-D-mannose:NAD+ 6-oxidoreductase (EC 1.1.1.132), encoded by WP_074911286.1.
- GDP + D-Mannose1-phosphate -> Phosphate + GDP-mannose in the cytosol. GDP:D-mannose-1-phosphate guanylyltransferase (EC 2.7.7.22), encoded by WP_004317553.1 or WP_074558388.1.
- D-mannose-6-phosphate -> 6-O-phosphonato-beta-D-fructofuranose in the cytosol. D-mannose-6-phosphate aldose-ketose-isomerase (EC 5.3.1.8), no gene assigned.
- D-fructose-1-phosphate <-> D-Glyceraldehyde + Glycerone-phosphate in the cytosol. D-Fructose 1-phosphate D-glyceraldehyde-3-phosphate-lyase (EC 4.1.2.13), encoded by WP_008999802.1.
- L-Fuculose1-phosphate <-> L-Lactaldehyde + Glycerone-phosphate in the cytosol. L-Fuculose-1-phosphate lactaldehyde-lyase (EC 4.1.2.17), encoded by WP_004308079.1.
- L-Rhamnulose 1-phosphate <-> Glycerone-phosphate + L-Lactaldehyde in the cytosol. L-Rhamnulose-1-phosphate lactaldehyde-lyase (EC 4.1.2.19), encoded by WP_004304990.1.
- L-Fucose <-> L-Fuculose in the cytosol. L-fucose aldose-ketose-isomerase (EC 5.3.1.25, 5.3.1.3), encoded by WP_074638203.1.
- L-Fuculose + ATP -> L-Fuculose1-phosphate + ADP + H+ in the cytosol. ATP:L-fuculose 1-phosphotransferase (EC 2.7.1.51), encoded by WP_074559285.1.
- D-Mannitol + NAD <-> NADH + H+ + D-Fructose in the cytosol. D-Mannitol:NAD+ 2-oxidoreductase (EC 1.1.1.11, 1.1.1.124, 1.1.1.138), encoded by WP_099146655.1.
- L-Rhamnose <-> L-Rhamnulose in the cytosol. L-Rhamnose ketol-isomerase (EC 5.3.1.14), encoded by WP_074638843.1.
- L-Rhamnulose + ATP -> L-Rhamnulose 1-phosphate + ADP + H+ in the cytosol. ATP:L-rhamnulose 1-phosphotransferase (EC 2.7.1.5), encoded by WP_074638842.1.
- beta-L-Rhamnose <-> L-Rhamnulose in the cytosol. L-Rhamnose ketol-isomerase (EC 5.3.1.14), encoded by WP_074638843.1.
- alpha-L-Rhamnose <-> L-Rhamnulose in the cytosol. L-Rhamnose ketol-isomerase (EC 5.3.1.14), encoded by WP_074638843.1.

Genes: WP_099145874.1, WP_074559285.1, WP_004317553.1, WP_074558388.1, WP_074911286.1, WP_004308079.1, WP_004307069.1, WP_074638842.1, WP_008999802.1, WP_074559690.1, WP_074638203.1, WP_099146655.1, WP_074638843.1, WP_004304990.1, WP_004305440.1